AGORA2 Staphylococcus aureus subsp aureus CIG1176: Pyrimidine synthesis
Organism: Staphylococcus aureus subsp aureus CIG1176
23 reactions and 14 genes.

reaction | equation | compartment | EC | gene rule | PMID
CBPS: Carbamoyl-Phosphate Synthase (Glutamine-Hydrolysing) | 2 ATP + L-glutamine + H2O + Bicarbonate → 2 ADP + Carbamoyl phosphate + L-glutamate + 2 H+ + phosphate | cytosol | 6.3.5.5 | 931445.3.1851_4.peg or 931445.3.1852_1.peg | -
ASPCT: aspartate carbamoyltransferase | L-aspartate + Carbamoyl phosphate → N-Carbamoyl-L-aspartate + H+ + phosphate | cytosol | 2.1.3.2 | 931445.3.1849_5.peg | -
DHORTS: Dihydroorotase | (S)-dihydroorotate + H2O ⇌ N-Carbamoyl-L-aspartate + H+ | cytosol | 3.5.2.3 | 931445.3.1850_6.peg | -
CTPS2: CTP Synthase (Glutamine) | ATP + L-glutamine + H2O + UTP → ADP + CTP + L-glutamate + 2 H+ + phosphate | cytosol | 6.3.4.2 | 931445.3.2653_19.peg | -
DHORD2: dihydoorotic acid dehydrogenase (quinone8) | (S)-dihydroorotate + Ubiquinone-8 → Orotate + Ubiquinol-8 | cytosol | 1.3.5.2 | 931445.3.418_12.peg | -
OROTPT: Orotidine-5-phosphate pyrophosphate phosphoribosyltransferase | Orotate + 5-Phospho-alpha-D-ribose 1-diphosphate → Orotidine 5-phosphate + Diphosphate | cytosol | 2.4.2.10 | 931445.3.1854_13.peg | -
OMPDC: Orotidine-5-Phosphate Decarboxylase | H+ + Orotidine 5-phosphate → CO2 + UMP | cytosol | 4.1.1.23 | 931445.3.1853_14.peg | -
DHORD5: dihydroorotic acid (menaquinone-8) | (S)-dihydroorotate + Menaquinone 8 → Menaquinol 8 + Orotate | cytosol | 1.3.5.2 | 931445.3.418_12.peg | -
URIK1: Uridine Kinase (ATP:Uridine) | ATP + Uridine → ADP + H+ + UMP | cytosol | 2.7.1.213, 2.7.1.48 | DH40_RS16140 | -
URIK10: cytidine kinase (dCTP:Cytidine) | Cytidine + dCTP → CMP + dCDP + H+ | cytosol | 2.7.1.48 | DH40_RS16140 | -
URIK11: cytidine kinase (dUTP:Cytidine) | Cytidine + dUTP → CMP + dUDP + H+ | cytosol | 2.7.1.48 | DH40_RS16140 | -
URIK12: cytidine kinase (dATP:Cytidine) | Cytidine + dATP → CMP + dADP + H+ | cytosol | 2.7.1.48 | DH40_RS16140 | -
URIK13: cytidine kinase (dGTP:Cytidine) | Cytidine + dGTP → CMP + dGDP + H+ | cytosol | 2.7.1.48 | DH40_RS16140 | -
URIK14: cytidine kinase (dTTP:Cytidine) | Cytidine + dTTP → CMP + dTDP + H+ | cytosol | 2.7.1.48 | DH40_RS16140 | -
URIK2: uridine kinase (GTP:Uridine) | GTP + Uridine → GDP + H+ + UMP | cytosol | 2.7.1.48 | DH40_RS16140 | -
URIK3: uridine kinase (ITP:Uridine) | ITP(3-) + Uridine → H+ + IDP(3-) + UMP | cytosol | 2.7.1.48 | DH40_RS16140 | -
URIK4: uridine kinase (UTP:Uridine) | Uridine + UTP → H+ + UDP + UMP | cytosol | 2.7.1.48 | DH40_RS16140 | -
URIK5: uridine kinase (dCTP:Uridine) | dCTP + Uridine → dCDP + H+ + UMP | cytosol | 2.7.1.48 | DH40_RS16140 | -
URIK6: uridine kinase (dUTP:Uridine) | dUTP + Uridine → dUDP + H+ + UMP | cytosol | 2.7.1.48 | DH40_RS16140 | -
URIK7: uridine kinase (dATP:Uridine) | dATP + Uridine → dADP + H+ + UMP | cytosol | 2.7.1.48 | DH40_RS16140 | -
URIK8: uridine kinase (dGTP:Uridine) | dGTP + Uridine → dGDP + H+ + UMP | cytosol | 2.7.1.48 | DH40_RS16140 | -
URIK9: uridine kinase (dTTP:Uridine) | dTTP + Uridine → dTDP + H+ + UMP | cytosol | 2.7.1.48 | DH40_RS16140 | -
YUMPS: yUMP synthetase | alpha-D-Ribose 5-phosphate + uracil ⇌ H2O + Pseudouridine 5-phosphate | cytosol | 4.2.1.70 | (DH40_RS04145 and DH40_RS13910) or (unknown gene and DH40_RS13520 and unknown gene and DH40_RS16950 and DH40_RS15535 and unknown gene) | -